One subsystem of Model Exported from COBRA Toolbox (segrelab/Prochlorococcus_Model), a genome-scale metabolic model of Prochlorococcus marinus subsp. pastoris str. CCMP1986: 6 reactions and 9 genes.

reaction | equation | compartment | EC | gene rule | PMID
ATP:sulfate adenylyltransferase | ATP + Sulfate -> Diphosphate + Adenylyl sulfate | cytoplasm | - | COBRAProtein91 [PMM0227] | -
ATP:adenylylsulfate 3-phosphotransferase | ATP + Adenylyl sulfate -> ADP + 3-Phosphoadenylyl sulfate | cytoplasm | - | COBRAProtein60 [PMM0166] | -
3-Phospho-5-adenylyl sulfate 3-phosphohydrolase | H2O + 3-Phosphoadenylyl sulfate -> Orthophosphate + Adenylyl sulfate | cytoplasm | - | COBRAProtein30 [PMM0096] and COBRAProtein326 [PMM0899] and COBRAProtein409 [PMM1192] | -
adenosine 3,5-bisphosphate,sulfite:oxidized-thioredoxin oxidoreductase | 3-Phosphoadenylyl sulfate + Thioredoxin -> Adenosine 3_5-bisphosphate + Sulfite + Thioredoxin disulfide | cytoplasm | - | COBRAProtein26 [PMM0081] | -
Hydrogen-sulfide:ferredoxin oxidoreductase | 8 H+ + Sulfite + 6 Reduced ferredoxin -> 3 H2O + 6 Oxidized ferredoxin + Hydrogen sulfide | cytoplasm | - | COBRAProtein276 [PMM0758] | -
cystathionine gamma-synthase | Succinate + L-Cystathionine -> L-Cysteine + O-Succinyl-L-homoserine | cytoplasm | - | COBRAProtein159 [PMM0408] and COBRAProtein160 [PMM0409] | -

Genes: COBRAProtein30, COBRAProtein326, COBRAProtein409, COBRAProtein60, COBRAProtein91, COBRAProtein276, COBRAProtein26, COBRAProtein159, COBRAProtein160

Subsystem: Sulfur metabolism